dehydrophos biosynthesis in an organism or community that the file does not name
Subsystem of metaCycRxns (SysBioChalmers/RAVEN), a genome-scale metabolic model of an organism or community that the file does not name. It holds 10 reactions.

reaction | equation | compartment | EC | gene rule | PMID
2-hydroxyethylphosphonate:NAD+ oxidoreductase | 2-Hydroxyethylphosphonate + NAD <=> Phosphonoacetaldehyde + NADH + H+ | several | 1.1.1.309 | - | -
1-amino-2-phosphorylethylphosphonate leucinyltransferase | 1-amino-2-phosphorylethylphosphonate + Charged-LEU-tRNAs => [1-(2-amino-4-methylpentanamido)ethenyl]phosphonate + LEU-tRNAs + Phosphate | several | - | - | 20416511
[1-(2-amino-4-methylpentanamido)ethenyl]phosphonate glycyltransferase | [1-(2-amino-4-methylpentanamido)ethenyl]phosphonate + Charged-GLY-tRNAs => demethyldehydrophos + GLY-tRNAs + H+ | several | - | - | 20876132
phosphonate O-methyltransferase | demethyldehydrophos + S-Adenosyl-L-methionine => S-Adenosyl-homocysteine + A53868 + H+ | several | - | - | 20876132
1-oxo-2-phosphorylethylphosphonate transaminase | 2-Oxoglutarate + 1-amino-2-phosphorylethylphosphonate <=> 1-keto-2-phosphorylethylphosphonate + L-Glutamate | several | - | - | 20416511
2-hydroxyethylphosphonate 1-hydroxylase | 2-Oxoglutarate + 2-Hydroxyethylphosphonate + O2 => CO2 + 1,2-dihydroxyethylphosphonate + Succinate | several | - | - | 20416511
1,2-dihydroxyethylphosphonate kinase | ATP + 1,2-dihydroxyethylphosphonate => ADP + 1-hydroxy-2-phosphorylethylphosphonate + H+ | several | - | - | 20416511
1-hydroxy-2-phosphorylethylphosphonate dehydrogenase | 1-hydroxy-2-phosphorylethylphosphonate + NAD => 1-keto-2-phosphorylethylphosphonate + NADH + 2 H+ | several | - | - | 20416511
Phosphoenolpyruvate 2,3-phosphonomutase | Phosphoenolpyruvate + H+ <=> 3-Phosphonopyruvate | several | 5.4.2.9 | - | -
3-phosphonopyruvate carboxy-lyase | 3-Phosphonopyruvate + H+ => CO2 + Phosphonoacetaldehyde | several | 4.1.1.82 | - | -